One subsystem of 2702.177 (emmamglass/Gardnerella_Pangenome), a genome-scale metabolic model of Gardnerella vaginalis: 3 reactions and 4 genes.
The model file names no subsystems; reactions are grouped by the subsystem or pathway that their identifiers have in BiGG, VMH, KEGG or MetaCyc, so a group may be only a fragment of its pathway.
The model names genes by KEGG entries, such as gva:HMPREF0424_0625. These are probably homologs, not this organism's own genes.

- 6-O-phosphonato-beta-D-fructofuranose + Phosphate → Acetylphosphate + D-Erythrose4-phosphate + H2O in the cytosol. D-fructose-6-phosphate D-erythrose-4-phosphate-lyase (adding phosphate, acetyl-phosphate-forming) (EC 4.1.2.22), encoded by gva:HMPREF0424_0625.
- D-fructose-6-phosphate + Glyceraldehyde3-phosphate ⇌ D-Xylulose5-phosphate + D-Erythrose4-phosphate in the cytosol. Transketolase, Putative (EC 2.2.1.1), encoded by gva:HMPREF0424_0902 or apv:Apar_0129.
- Glycerone-phosphate + D-Erythrose4-phosphate ⇌ Sedoheptulose 1,7-bisphosphate in the cytosol. Sedoheptulose 1,7-Bisphosphate D-Glyceraldehyde-3-Phosphate-Lyase (EC 4.1.2.-, 4.1.2.13), encoded by gva:HMPREF0424_0114.

Subsystem: Carbon fixation in photosynthetic organisms